EMBL GEMs Streptococcus thermophilus JIM 8232: Inorganic Ion Transport and Metabolism
Organism: Streptococcus thermophilus JIM 8232
7 reactions and 8 genes.
The model file names no subsystems; reactions are grouped by the subsystem or pathway that their identifiers have in BiGG, VMH, KEGG or MetaCyc, so a group may be only a fragment of its pathway.

1. Chloride transport out via proton antiport (2:1) (periplasm) (CLt3_2pp)
   H+ [cytosol] + 2 Chloride [periplasm] -> 2 Chloride [cytosol] + H+ [periplasm]
   Genes: WP_014621447.1 or WP_014621688.1

2. Iron (II) transport via ABC system (periplasm) (FE2abcpp)
   ATP [cytosol] + H2O [cytosol] + Fe2+ [periplasm] -> ADP [cytosol] + Fe2+ [cytosol] + H+ [cytosol] + Phosphate [cytosol]
   Genes: WP_011681260.1 or WP_014620999.1

3. Potassium transport in via proton symport (periplasm) (Kt2pp)
   H+ [periplasm] + Potassium [periplasm] -> H+ [cytosol] + Potassium [cytosol]
   Genes: WP_014621137.1 or (WP_014621136.1 and WP_014621137.1)

4. Magnesium (Mg+2) ABC transporter (ubtake, periplasm) (MG2uabcpp), EC 3.6.3.2
   ATP [cytosol] + H2O [cytosol] + Magnesium [periplasm] -> ADP [cytosol] + H+ [cytosol] + Magnesium [cytosol] + Phosphate [cytosol]
   Genes: WP_014621662.1

5. Ammonia reversible transport (periplasm) (NH4tpp)
   Ammonium [periplasm] <-> Ammonium [cytosol]
   Genes: WP_014621245.1 (can also be spontaneous)

6. Nitrite transport in via proton symport, reversible (periplasm) (NO2t2rpp)
   H+ [periplasm] + Nitrite [periplasm] <-> H+ [cytosol] + Nitrite [cytosol]

7. Phosphate transport via ABC system (uptake, periplasm) (PIuabcpp), EC 3.6.3.27
   ATP [cytosol] + H2O [cytosol] + Phosphate [periplasm] -> ADP [cytosol] + H+ [cytosol] + 2 Phosphate [cytosol]

Genes: WP_014621447.1, WP_014621688.1, WP_011681260.1, WP_014620999.1, WP_014621137.1, WP_014621136.1, WP_014621662.1, WP_014621245.1